One subsystem of 1897036.0 (lanl/friendlyNets), a genome-scale metabolic model of Firmicutes bacterium CAG:65_45_313: 9 reactions and 6 genes.
The model file names no subsystems; reactions are grouped by the subsystem or pathway that their identifiers have in BiGG, VMH, KEGG or MetaCyc, so a group may be only a fragment of its pathway.

1. ATP:pantothenate 4'-phosphotransferase, EC 2.7.1.33
   PAN + ATP -> 4-phosphopantothenate + ADP + H+  (cytosol)
   Genes: OLA52065.1

2. ATP:pantothenate 4'-phosphotransferase, EC 2.7.1.33
   N-Pantothenoylcysteine + ATP -> (R)-4'-Phosphopantothenoyl-L-cysteine + ADP + H+  (cytosol)
   Genes: OLA52065.1

3. (R)-Pantoate:NADP+ 2-oxidoreductase, EC 1.1.1.169
   Pantoate + NADP <-> 2-Dehydropantoate + NADPH + H+  (cytosol)
   Genes: OLA54700.1

4. ATP:pantothenate 4'-phosphotransferase, EC 2.7.1.33, 2.7.1.34
   Pantetheine + ATP -> ADP + H+ + Phosphopantetheine  (cytosol)
   Genes: OLA52065.1

5. ATP:pantetheine-4'-phosphate adenylyltransferase, EC 2.7.7.3
   Phosphopantetheine + ATP -> PPi + Dephospho-CoA  (cytosol)
   Genes: OLA54169.1

6. ATP:dephospho-CoA 3'-phosphotransferase, EC 2.7.1.24
   Dephospho-CoA + ATP -> ADP + CoA + H+  (cytosol)
   Genes: OLA49130.1

7. 2,3-Dihydroxy-3-methylbutanoate:NADP+ oxidoreductase (isomerizing), EC 1.1.1.86
   ALCTT + NADPH + H+ <-> NADP + 2,3-Dihydroxy-isovalerate  (cytosol)
   Genes: OLA53673.1

8. 2,3-Dihydroxy-3-methylbutanoate hydro-lyase, EC 4.2.1.9
   2,3-Dihydroxy-isovalerate -> 3-Methyl-2-oxobutanoate + H2O  (cytosol)
   Genes: OLA54786.1

9. CoA:apo-[acyl-carrier-protein] pantetheinephosphotransferase, EC 2.7.8.-, 2.7.8.7
   CoA + apo-ACP -> Adenosine 3-5-bisphosphate + ACP  (cytosol)

Subsystem: Pantothenate and CoA biosynthesis